Pathway: Biotin metabolism - Brucella suis bv. 1
KEGG pathway bsf00780
Organism: Brucella suis bv. 1 (Prokaryotes > Bacteria > Alphaproteobacteria > Brucella)
Projected from a reference pathway through KEGG orthologs, so not all of it need apply to this organism.
Class: Metabolism > Metabolism of cofactors and vitamins

Biotin (vitamin H or vitamin B7) is the essential cofactor of biotin-dependent carboxylases, such as pyruvate carboxylase and acetyl-CoA carboxylase. Mammals cannot synthesize biotin, while in bacteria, fungi, and plants it is synthesized from pimelate thioester through different pathways. In E. coli and many organisms, pimelate thioester is derived from malonyl-ACP. The pathway starts with the methylation to malonyl-ACP methyl ester, followed by the fatty acid chain elongation cycle to form pimeloyl-ACP methyl ester, which is then demethylated to form pimeloyl-ACP. Pimeloyl-ACP is converted to biotin through the final four steps in the biotin bicyclic ring assembly, which are conserved among biotin-producing organisms. In B. subtilis, biotin is derived from pimeloyl-ACP formed by oxidative cleavage of long-chain acyl-ACPs. Some bacteria synthesize biotin from pimeloyl-CoA derived from pimelate. Biotin is covalently attached to biotin-dependent carboxylase by biotin protein ligase, also known as holocarboxylase synthase in mammals, to form an active holocarboxylase. After degradation of the biotinylated carboxylase into biocytin, it is further degraded by biotinidase to release free biotin, which is recycled in holocarboxylase synthesis. Biotin is catabolized by beta-oxidation of the valeric acid side chain or oxidation of sulfur in the heterocyclic ring.

Biotin biosynthesis, pimeloyl-ACP/CoA => biotin (module M00123, complete in this genome):
1. Pimeloyl-[acyl-carrier protein] => 8-Amino-7-oxononanoate. Pimeloyl-[acyl-carrier protein] + L-Alanine <=> 8-Amino-7-oxononanoate + Acyl-carrier protein + CO2 (R10124, EC 2.3.1.47). Catalysed by 8-amino-7-oxononanoate synthase: bioF (BSS2_II0467).
2. New starting compound: Pimeloyl-CoA => 8-Amino-7-oxononanoate. Pimeloyl-CoA + L-Alanine <=> 8-Amino-7-oxononanoate + CoA + CO2 (R03210, EC 2.3.1.47). Catalysed by 8-amino-7-oxononanoate synthase: bioF.
3. 8-Amino-7-oxononanoate => 7,8-Diaminononanoate. S-Adenosyl-L-methionine + 8-Amino-7-oxononanoate <=> S-Adenosyl-4-methylthio-2-oxobutanoate + 7,8-Diaminononanoate (R03231, EC 2.6.1.62). Catalysed by adenosylmethionine---8-amino-7-oxononanoate aminotransferase: bioA (BSS2_II0465).
4. 7,8-Diaminononanoate => Dethiobiotin. ATP + 7,8-Diaminononanoate + CO2 <=> ADP + Orthophosphate + Dethiobiotin (R03182, EC 6.3.3.3). Catalysed by dethiobiotin synthetase: bioD (BSS2_II0466).
5. Dethiobiotin => Biotin. Dethiobiotin + Sulfur donor + 2 S-Adenosyl-L-methionine + 2 e- + 2 H+ <=> Biotin + 2 L-Methionine + 2 5'-Deoxyadenosine (R01078, EC 2.8.1.6). Catalysed by biotin synthase: bioB (BSS2_II0468).

Pimeloyl-ACP biosynthesis, BioC-BioH pathway, malonyl-ACP => pimeloyl-ACP (module M00572, partly present):
1. Malonyl-[acyl-carrier protein] => Malonyl-[acp] methyl ester. Reaction R09543. No gene is listed for this step.
2. Malonyl-[acp] methyl ester => 3-Ketoglutaryl-[acp] methyl ester. Malonyl-[acp] methyl ester + Malonyl-[acyl-carrier protein] <=> 3-Ketoglutaryl-[acp] methyl ester + CO2 + Acyl-carrier protein (R10115, EC 2.3.1.179, 2.3.1.41). Catalysed by 3-oxoacyl-[acyl-carrier-protein] synthase I: fabB (BSS2_I2106); 3-oxoacyl-[acyl-carrier-protein] synthase II: fabF (BSS2_I0451), BSS2_I0835, BSS2_I0836.
3. 3-Ketoglutaryl-[acp] methyl ester => 3-Hydroxyglutaryl-[acp] methyl ester. 3-Ketoglutaryl-[acp] methyl ester + NADPH + H+ <=> 3-Hydroxyglutaryl-[acp] methyl ester + NADP+ (R10116, EC 1.1.1.100). Catalysed by 3-oxoacyl-[acyl-carrier protein] reductase: fabG (BSS2_I0448), BSS2_II0029, fabG (BSS2_II0378), BSS2_II0739, fabG (BSS2_II0961).
4. 3-Hydroxyglutaryl-[acp] methyl ester => Enoylglutaryl-[acp] methyl ester. 3-Hydroxyglutaryl-[acp] methyl ester <=> Enoylglutaryl-[acp] methyl ester + H2O (R10117, EC 4.2.1.59). Catalysed by 3-hydroxyacyl-[acyl-carrier-protein] dehydratase: fabZ (BSS2_I1121).
5. Enoylglutaryl-[acp] methyl ester => Glutaryl-[acp] methyl ester. Enoylglutaryl-[acp] methyl ester + NADPH + H+ <=> Glutaryl-[acp] methyl ester + NADP+ (R10118, EC 1.3.1.10). Catalysed by enoyl-[acyl-carrier protein] reductase I: fabI-1 (BSS2_I0412), fabI-2 (BSS2_I2105).
6. Glutaryl-[acp] methyl ester => 3-Ketopimeloyl-[acp] methyl ester. Glutaryl-[acp] methyl ester + Malonyl-[acyl-carrier protein] <=> 3-Ketopimeloyl-[acp] methyl ester + CO2 + Acyl-carrier protein (R10119, EC 2.3.1.179, 2.3.1.41). Catalysed by 3-oxoacyl-[acyl-carrier-protein] synthase I: fabB; 3-oxoacyl-[acyl-carrier-protein] synthase II: fabF, BSS2_I0835, BSS2_I0836.
7. 3-Ketopimeloyl-[acp] methyl ester => 3-Hydroxypimeloyl-[acp] methyl ester. 3-Ketopimeloyl-[acp] methyl ester + NADPH + H+ <=> 3-Hydroxypimeloyl-[acp] methyl ester + NADP+ (R10120, EC 1.1.1.100). Catalysed by 3-oxoacyl-[acyl-carrier protein] reductase: fabG, BSS2_II0029, BSS2_II0739.
8. 3-Hydroxypimeloyl-[acp] methyl ester => Enoylpimeloyl-[acp] methyl ester. 3-Hydroxypimeloyl-[acp] methyl ester <=> Enoylpimeloyl-[acp] methyl ester + H2O (R10121, EC 4.2.1.59). Catalysed by 3-hydroxyacyl-[acyl-carrier-protein] dehydratase: fabZ.
9. Enoylpimeloyl-[acp] methyl ester => Pimeloyl-[acyl-carrier protein] methyl ester. Enoylpimeloyl-[acp] methyl ester + NADPH + H+ <=> Pimeloyl-[acyl-carrier protein] methyl ester + NADP+ (R10122, EC 1.3.1.10). Catalysed by enoyl-[acyl-carrier protein] reductase I: fabI-1, fabI-2.
10. Pimeloyl-[acyl-carrier protein] methyl ester => Pimeloyl-[acyl-carrier protein]. Reaction R09725. No gene is listed for this step.

Further reactions:
8-Amino-7-(carboxyamino)nonanoate => Dethiobiotin. 8-Amino-7-(carboxyamino)nonanoate + ATP <=> Dethiobiotin + ADP + Orthophosphate (R12934, EC 6.3.3.3). Catalysed by dethiobiotin synthetase: bioD.
Biotin => Biotinyl-5'-AMP. ATP + Biotin <=> Diphosphate + Biotinyl-5'-AMP (R01074, EC 6.3.4.15). Catalysed by BirA family transcriptional regulator, biotin operon repressor / biotin---[acetyl-CoA-carboxylase] ligase: BSS2_I0798.
Biotinyl-5'-AMP => Holo-[carboxylase]. Biotinyl-5'-AMP + Apo-[carboxylase] <=> AMP + Holo-[carboxylase] (R05145, EC 6.3.4.15). Catalysed by BirA family transcriptional regulator, biotin operon repressor / biotin---[acetyl-CoA-carboxylase] ligase: BSS2_I0798.

Modules complete in this genome:
Biotin biosynthesis, pimeloyl-ACP/CoA => biotin (M00123)
